Inorganic Ion Transport and Metabolism in Anaplasma marginale str. Florida
Subsystem of KBase model GCF_000020305.1, a genome-scale metabolic model of Anaplasma marginale str. Florida. It holds 4 reactions and 6 genes.
The model file names no subsystems; reactions are grouped by the subsystem or pathway that their identifiers have in BiGG, VMH, KEGG or MetaCyc, so a group may be only a fragment of its pathway.

- H2O [cytosol] + ATP [cytosol] + Phosphate [extracellular space] <-> ADP [cytosol] + 2 Phosphate [cytosol] + H+ [cytosol]. phosphate-transporting ATPase (EC 3.6.3.27, 3.A.1.7.-, 7.3.2.1), encoded by AMF_RS05910 and pstA [AMF_RS08070] and pstB [AMF_RS08290] and pstC [AMF_RS05880].
- H2O [cytosol] + ATP [cytosol] + Zn2+ [extracellular space] -> ADP [cytosol] + Phosphate [cytosol] + Zn2+ [cytosol] + H+ [cytosol]. zinc transport via ABC system (EC 3.A.1.15.-, 7.2.2.s), encoded by AMF_RS06525 and AMF_RS06530.
- H2O [cytosol] + ATP [cytosol] + fe3 [extracellular space] -> ADP [cytosol] + Phosphate [cytosol] + H+ [cytosol] + fe3 [cytosol]. ATP phosphohydrolase (ferric-ion-transporting) (EC 3.6.3.30, 7.2.2.e), no gene assigned.
- Sulfate + H+ -> 2 O2 + H2S in the cytosol. Hydrogen sulfide oxidation, no gene assigned.

Genes: AMF_RS05910, pstA, pstB, pstC, AMF_RS06525, AMF_RS06530